One subsystem of YT_bin_37_pep (JianfengLiu1/Biohydrogen_GEMs_iMeta), a genome-scale metabolic model of an organism or community that the file does not name: 10 reactions and 5 genes.
The model file names no subsystems; reactions are grouped by the subsystem or pathway that their identifiers have in BiGG, VMH, KEGG or MetaCyc, so a group may be only a fragment of its pathway.

1. Dicitrate Fe(III) binding (spontaneous)
   2 Citrate + Iron (Fe3+) => Fe(III)dicitrate  (extracellular space)
   Genes: none (spontaneous)

2. Nitrious oxide transport (diffusion)
   Nitrous oxide [periplasm] <=> Nitrous oxide [cytosol]
   Genes: none (spontaneous)

3. Ammonia reversible transport (periplasm)
   Ammonium [periplasm] <=> Ammonium [cytosol]
   Genes: none (spontaneous)

4. O2 transport via diffusion (periplasm)
   O2 [periplasm] <=> O2 [cytosol]
   Genes: none (spontaneous)

5. Cadmium (Cd+2) ABC transporter (periplasm), EC 3.6.3.3, 3.6.3.46
   ATP [cytosol] + Cadmium [cytosol] + H2O [cytosol] => ADP [cytosol] + Cadmium [periplasm] + H+ [cytosol] + Phosphate [cytosol]
   Genes: YT_bin_37_GM000697

6. Cadmium (+2) transport in via permease (no H+)
   Cadmium [periplasm] => Cadmium [cytosol]

7. Cobalt (Co+2) ABC transporter (periplasm)
   ATP [cytosol] + Co2+ [cytosol] + H2O [cytosol] => ADP [cytosol] + Co2+ [periplasm] + H+ [cytosol] + Phosphate [cytosol]
   Genes: YT_bin_37_GM000697

8. Cobalt II transport via ABC system periplasm I
   ATP [cytosol] + Co2+ [periplasm] + H2O [cytosol] => ADP [cytosol] + Co2+ [cytosol] + H+ [cytosol] + Phosphate [cytosol]

9. Zinc (Zn+2) ABC transporter, efflux (periplasm), EC 3.6.3.5
   ATP [cytosol] + H2O [cytosol] + Zinc [cytosol] => ADP [cytosol] + H+ [cytosol] + Phosphate [cytosol] + Zinc [periplasm]
   Genes: YT_bin_37_GM000266 or YT_bin_37_GM000697

10. Zinc (Zn+2) transport via ABC system (periplasm), EC 3.6.3.5
   ATP [cytosol] + H2O [cytosol] + Zinc [periplasm] => ADP [cytosol] + H+ [cytosol] + Phosphate [cytosol] + Zinc [cytosol]
   Genes: YT_bin_37_GM000370 and YT_bin_37_GM000371 and YT_bin_37_GM000372

Genes: YT_bin_37_GM000697, YT_bin_37_GM000266, YT_bin_37_GM000370, YT_bin_37_GM000371, YT_bin_37_GM000372

Subsystem: Inorganic Ion Transport and Metabolism